One subsystem of Path2Models BMID000000141640, a genome-scale metabolic model of Serratia symbiotica str. 'Cinara cedri': 1 reaction and 1 gene.
The model assigns no subsystems; reactions are grouped by the KEGG pathway of their KEGG reaction, so a group may be only a fragment of its pathway. Arrows are two-way because the pipeline did not curate directions.

1. Toluene,NADPH:oxogen oxidoreductase (3-hydroxylating), EC 1.14.13.-
   H2O + 3-phenylphenol + NADP(+) <=> H(+) + dioxygen + NADPH + toluene  (intracellular)
   Genes: SCc_288

Subsystem: Toluene degradation